Pathway: Propanoate metabolism - Bacillus sp. SD-4
KEGG pathway basd00640
Organism: Bacillus sp. SD-4 (Prokaryotes > Bacteria > Bacilli > Bacillus)
Genes are placed on KEGG's reference pathway by orthology. The organism may not use every step.
Class: Metabolism > Carbohydrate metabolism

Reactions
  Propanoyl-CoA <=> Propenoyl-CoA. Electron-transferring flavoprotein + Propanoyl-CoA <=> Reduced electron-transferring flavoprotein + Propenoyl-CoA (R04432, EC 1.3.8.1). Catalysed by butyryl-CoA dehydrogenase: acdA (LCG60_24925).
  3-Oxopropanoate => Acetyl-CoA. 3-Oxopropanoate + CoA + NAD+ <=> Acetyl-CoA + CO2 + NADH + H+ (R00705, EC 1.2.1.18, 1.2.1.27). Catalysed by malonate-semialdehyde dehydrogenase (acetylating) / methylmalonate-semialdehyde dehydrogenase: LCG60_10270, LCG60_10985.
  3-Oxopropanoate => Acetyl-CoA. 3-Oxopropanoate + CoA + NADP+ <=> Acetyl-CoA + CO2 + NADPH + H+ (R00706, EC 1.2.1.18). Catalysed by malonate-semialdehyde dehydrogenase (acetylating) / methylmalonate-semialdehyde dehydrogenase: LCG60_10270, LCG60_10985.
  (S)-Methylmalonyl-CoA <=> (R)-Methylmalonyl-CoA. (R)-Methylmalonyl-CoA <=> (S)-Methylmalonyl-CoA (R02765, EC 5.1.99.1). Catalysed by methylmalonyl-CoA/ethylmalonyl-CoA epimerase: LCG60_13070.
  Oxaloacetate + Propanoyl-CoA <=> 2-Methylcitrate. 2-Methylcitrate + CoA <=> Propanoyl-CoA + Oxaloacetate + H2O (R00931, EC 2.3.3.5). Catalysed by 2-methylcitrate synthase: citZ (LCG60_03975).
  2-Methylcitrate => (Z)-But-2-ene-1,2,3-tricarboxylate. 2-Methylcitrate <=> (Z)-But-2-ene-1,2,3-tricarboxylate + H2O (R04424, EC 4.2.1.79). Catalysed by 2-methylcitrate dehydratase: prpD (LCG60_11005).
  (Z)-But-2-ene-1,2,3-tricarboxylate <=> (2S,3R)-3-Hydroxybutane-1,2,3-tricarboxylate. (2S,3R)-3-Hydroxybutane-1,2,3-tricarboxylate <=> (Z)-But-2-ene-1,2,3-tricarboxylate + H2O (R04425, EC 4.2.1.99). Catalysed by aconitate hydratase A / 2-methylisocitrate dehydratase: acnA (LCG60_19605).
  (2S,3R)-3-Hydroxybutane-1,2,3-tricarboxylate <=> Succinate. (2S,3R)-3-Hydroxybutane-1,2,3-tricarboxylate <=> Pyruvate + Succinate (R00409, EC 4.1.3.30). Catalysed by isocitrate/methylisocitrate lyase: aceA (LCG60_15650); methylisocitrate lyase: prpB (LCG60_11000).
  Propanoyl-CoA <=> Propionyladenylate. Propionyladenylate + CoA <=> AMP + Propanoyl-CoA (R00926, EC 6.2.1.1). Catalysed by acetyl-CoA synthetase: LCG60_04255, acsA (LCG60_04340), LCG60_09995, LCG60_27750.
  Propionyladenylate <=> Propanoate. ATP + Propanoate <=> Diphosphate + Propionyladenylate (R01354, EC 6.2.1.1). Catalysed by acetyl-CoA synthetase: LCG60_04255, acsA, LCG60_09995, LCG60_27750.
  Propanoyl phosphate <=> Propanoyl-CoA. Propanoyl-CoA + Orthophosphate <=> Propanoyl phosphate + CoA (R00921, EC 2.3.1.8). Catalysed by phosphate acetyltransferase: pta (LCG60_22270).
  2-Oxobutanoate <=> Propanoyl-CoA. 2-Oxobutanoate + CoA <=> Propanoyl-CoA + Formate (R06987, EC 2.3.1.54). Catalysed by formate C-acetyltransferase: pflB (LCG60_25270).
  Thiamin diphosphate + 2-Oxobutanoate => 2-(alpha-Hydroxypropyl)thiamine diphosphate. 2-Oxobutanoate + Thiamin diphosphate <=> 2-(alpha-Hydroxypropyl)thiamine diphosphate + CO2 (R10996, EC 1.2.4.4). Catalysed by 2-oxoisovalerate dehydrogenase E1 component subunit alpha: bfmBAA (LCG60_01915); 2-oxoisovalerate dehydrogenase E1 component subunit beta: bfmBAB (LCG60_01910).
  2-(alpha-Hydroxypropyl)thiamine diphosphate + Enzyme N6-(lipoyl)lysine <=> Enzyme N6-(S-propyldihydrolipoyl)lysine + Thiamin diphosphate (R10997, EC 1.2.4.4). Catalysed by 2-oxoisovalerate dehydrogenase E1 component subunit alpha: bfmBAA; 2-oxoisovalerate dehydrogenase E1 component subunit beta: bfmBAB.
  Enzyme N6-(S-propyldihydrolipoyl)lysine => Enzyme N6-(dihydrolipoyl)lysine + Propanoyl-CoA. Propanoyl-CoA + Enzyme N6-(dihydrolipoyl)lysine <=> CoA + Enzyme N6-(S-propyldihydrolipoyl)lysine (R10998, EC 2.3.1.168). Catalysed by 2-oxoisovalerate dehydrogenase E2 component (dihydrolipoyl transacylase): LCG60_01905.
  Enzyme N6-(dihydrolipoyl)lysine => Enzyme N6-(lipoyl)lysine. Enzyme N6-(dihydrolipoyl)lysine + NAD+ <=> Enzyme N6-(lipoyl)lysine + NADH + H+ (R07618, EC 1.8.1.4). Catalysed by dihydrolipoyl dehydrogenase: lpdA (LCG60_00955), lpdA (LCG60_01920), lpdA (LCG60_08980).
  Propanoate <=> Propanoyl phosphate. ATP + Propanoate <=> ADP + Propanoyl phosphate (R01353, EC 2.7.2.1). Catalysed by acetate kinase: ackA (LCG60_04215).
  Propenoyl-CoA => Propanoyl-CoA. Propanoyl-CoA + NADP+ <=> Propenoyl-CoA + NADPH + H+ (R00919, EC 1.3.1.-). Catalysed by acrylyl-CoA reductase (NADPH): LCG60_17215.
  beta-Alanine <=> 3-Oxopropanoate. beta-Alanine + 2-Oxoglutarate <=> 3-Oxopropanoate + L-Glutamate (R00908, EC 2.6.1.19). Catalysed by 4-aminobutyrate aminotransferase / (S)-3-amino-2-methylpropionate transaminase / 5-aminovalerate transaminase: gabT (LCG60_23050).
  Acetyl-CoA => Malonyl-CoA. ATP + Acetyl-CoA + HCO3- <=> ADP + Orthophosphate + Malonyl-CoA (R00742, EC 6.4.1.2). Catalysed by acetyl-CoA carboxylase, biotin carboxylase subunit: accC (LCG60_02025), LCG60_10020; acetyl-CoA carboxylase carboxyl transferase subunit alpha: accA (LCG60_04005); acetyl-CoA carboxylase carboxyl transferase subunit beta: accD (LCG60_04010); acetyl-CoA carboxylase biotin carboxyl carrier protein: accB (LCG60_02030), LCG60_10015.
  (S)-Methylmalonate semialdehyde => Propanoyl-CoA. (S)-Methylmalonate semialdehyde + CoA + NAD+ <=> Propanoyl-CoA + CO2 + NADH + H+ (R00935, EC 1.2.1.27). Catalysed by malonate-semialdehyde dehydrogenase (acetylating) / methylmalonate-semialdehyde dehydrogenase: LCG60_10270, LCG60_10985.
  Succinate <=> Succinyl-CoA. ATP + Succinate + CoA <=> ADP + Orthophosphate + Succinyl-CoA (R00405, EC 6.2.1.5). Catalysed by succinyl-CoA synthetase alpha subunit: sucD (LCG60_00270); succinyl-CoA synthetase beta subunit: sucC (LCG60_00275).
  2-Hydroxybutanoic acid <=> 2-Oxobutanoate. 2-Hydroxybutanoic acid + NAD+ <=> 2-Oxobutanoate + NADH + H+ (R01000, EC 1.1.1.27). Catalysed by L-lactate dehydrogenase: LCG60_05385, LCG60_13020.
  Glycerone phosphate => Methylglyoxal. Glycerone phosphate <=> Methylglyoxal + Orthophosphate (R01016, EC 4.2.3.3). Catalysed by methylglyoxal synthase: mgsA (LCG60_21415).
  (S)-Lactaldehyde <=> Methylglyoxal. (S)-Lactaldehyde + NADP+ <=> Methylglyoxal + NADPH + H+ (R02260, EC 1.1.1.283). Catalysed by methylglyoxal/glyoxal reductase: LCG60_01605, LCG60_06035, LCG60_18440, LCG60_23795.

Modules complete in this genome
  Methylcitrate cycle (M00982)
